One subsystem of SRR9274774.asm1 (Gibbons-Lab/2021_microbiome_course_data), a genome-scale metabolic model of an organism or community that the file does not name: 75 reactions and 2 genes.
The model file names no subsystems; reactions are grouped by the subsystem or pathway that their identifiers have in BiGG, VMH, KEGG or MetaCyc, so a group may be only a fragment of its pathway.

1. 3 hydroxyacyl Coa dehydratase   3R  3 hydroxy 4 acetylthiobutanoyl CoA
   3 Hydroxy 4 acetylthiobutanyl CoA <=> 4 acetylthiobut 2 enoyl CoA + H2O  (cytosol)

2. 3 hydroxyacyl Coa dehydratase   3R  3 hydroxypentanoyl CoA
   3 Hydroxpypentoyl CoA <=> H2O + Pent-2-enoyl-CoA  (cytosol)

3. R hydroxy acyl CoA thioesterase  C50
   3 Hydroxpypentoyl CoA + H2O => 3 Hydroxypentanoic acid + CoA + H+  (cytosol)
   Genes: k141_35_153

4. R hydroxy acetylthio acyl CoA thioesterase  Acetylthio C40
   3 Hydroxy 4 acetylthiobutanyl CoA + H2O => 3 Hydroxy 4 acetylthiobutanoic acid + CoA + H+  (cytosol)
   Genes: k141_35_153

5. 3R  3 Hydroxyacyl CoANADP oxidoreductase, EC 1.1.1.36
   3-Oxodecanoyl-CoA + H+ + NADPH <=> (R)-Hydroxydecanoyl-CoA + NADP+  (cytosol)
   Genes: k141_57_46

6. R hydroxy acyl CoA thioesterase  C100
   (R)-Hydroxydecanoyl-CoA + H2O => 3 hydroxydecanoic acid + CoA + H+  (cytosol)
   Genes: k141_35_153

7. R  Hydroxyacyl CoANADP oxidoreductase
   3-Oxododecanoyl-CoA + H+ + NADPH <=> (R)-3-Hydroxydodecanoyl-CoA + NADP+  (cytosol)
   Genes: k141_57_46

8. 3 hydroxyacyl Coa dehydratase   3R  3 hydroxydodecanoyl CoA
   (R)-3-Hydroxydodecanoyl-CoA <=> Trans-Dodec-2-enoyl-CoA + H2O  (cytosol)

9. R hydroxy acyl CoA thioesterase  C120
   (R)-3-Hydroxydodecanoyl-CoA + H2O => 3 Hydroxydodecanoic acid + CoA + H+  (cytosol)
   Genes: k141_35_153

10. R 3 Hydroxyacid Acyl CoA Synthetase  C120
   3 Hydroxydodecanoic acid + ATP + CoA => (R)-3-Hydroxydodecanoyl-CoA + AMP + Diphosphate  (cytosol)

11. R  Hydroxyacyl CoANADP oxidoreductase
   3 oxo 5Z dodedecenyl CoA + H+ + NADPH <=> (R)-Hydroxydodecanoyl-5-en-CoA + NADP+  (cytosol)
   Genes: k141_57_46

12. R hydroxy acyl CoA thioesterase  C121
   (R)-Hydroxydodecanoyl-5-en-CoA + H2O => 3 Hydroxydodecanoic 5 en acid + CoA + H+  (cytosol)
   Genes: k141_35_153

13. R 3 Hydroxyacid Acyl CoA Synthetase  C121
   3 Hydroxydodecanoic 5 en acid + ATP + CoA => (R)-Hydroxydodecanoyl-5-en-CoA + AMP + Diphosphate  (cytosol)

14. R  Hydroxyacyl CoANADP oxidoreductase
   3 oxo 6Z dodedecenyl CoA + H+ + NADPH <=> 3 hydroxy 6Z dodedecenyl CoA + NADP+  (cytosol)
   Genes: k141_57_46

15. 3 hydroxyacyl Coa dehydratase   R  3 hydroxy  6Z  dodedecenyl CoA
   3 hydroxy 6Z dodedecenyl CoA <=> Trans cis dodedec 2 6 dienoyl CoA + H2O  (cytosol)

16. R hydroxy acyl CoA thioesterase  C121d6
   3 hydroxy 6Z dodedecenyl CoA + H2O => 3 Hydroxydodecanoic 6 en acid + CoA + H+  (cytosol)
   Genes: k141_35_153

17. R 3 Hydroxyacid Acyl CoA Synthetase  C121d6
   3 Hydroxydodecanoic 6 en acid + ATP + CoA => 3 hydroxy 6Z dodedecenyl CoA + AMP + Diphosphate  (cytosol)

18. 3R  3 Hydroxyacyl CoANADP oxidoreductase, EC 1.1.1.36
   3-Oxotetradecanoyl-CoA + H+ + NADPH <=> (R)-3-hydroxytetradecanoyl-coa + NADP+  (cytosol)
   Genes: k141_57_46

19. 3 hydroxyacyl Coa dehydratase   3R  3 hydroxytetradecanoyl CoA
   (R)-3-hydroxytetradecanoyl-coa <=> H2O + Trans-Tetradec-2-enoyl-CoA  (cytosol)

20. R hydroxy acyl CoA thioesterase  C140
   (R)-3-hydroxytetradecanoyl-coa + H2O => 3 Hydroxytetradecanoic acid + CoA + H+  (cytosol)
   Genes: k141_35_153

21. R 3 Hydroxyacid Acyl CoA Synthetase  C140
   3 Hydroxytetradecanoic acid + ATP + CoA => (R)-3-hydroxytetradecanoyl-coa + AMP + Diphosphate  (cytosol)

22. R  Hydroxyacyl CoANADP oxidoreductase
   3 oxo 5Z tetradecenyl CoA + H+ + NADPH <=> 3 hydroxy 5Z tetradecenyl CoA + NADP+  (cytosol)
   Genes: k141_57_46

23. 3 hydroxyacyl Coa dehydratase   3R  3 hydroxy  5Z  tetradecenyl CoA
   3 hydroxy 5Z tetradecenyl CoA <=> H2O + Trans cis tetradeca 2 5 dienoyl CoA  (cytosol)

24. R hydroxy acyl CoA thioesterase  C141
   3 hydroxy 5Z tetradecenyl CoA + H2O => 3 hydroxy 5Z tetradecenic acid + CoA + H+  (cytosol)
   Genes: k141_35_153

25. R 3 Hydroxyacid Acyl CoA Synthetase  C141
   3 hydroxy 5Z tetradecenic acid + ATP + CoA => 3 hydroxy 5Z tetradecenyl CoA + AMP + Diphosphate  (cytosol)

26. R  Hydroxyacyl CoANADP oxidoreductase
   3 oxo 7Z tetradecenyl CoA + H+ + NADPH <=> (R)-3-hydroxy-cis-myristol-7-eoyl-CoA + NADP+  (cytosol)
   Genes: k141_57_46

27. R hydroxy acyl CoA thioesterase  C141
   (R)-3-hydroxy-cis-myristol-7-eoyl-CoA + H2O => 3 hydroxy cis myristol 7 en + CoA + H+  (cytosol)
   Genes: k141_35_153

28. R  Hydroxyacyl CoANADP oxidoreductase
   3 oxo 5Z 8Z tetradec dienyl CoA + H+ + NADPH <=> 3 hydroxy 5Z 8Z tetradecedienyl CoA + NADP+  (cytosol)
   Genes: k141_57_46

29. R hydroxy acyl CoA thioesterase  C142
   3 hydroxy 5Z 8Z tetradecedienyl CoA + H2O => 3 hydroxy 5Z 8Z tetradecedienic acid + CoA + H+  (cytosol)
   Genes: k141_35_153

30. R 3 Hydroxyacid Acyl CoA Synthetase  C142
   3 hydroxy 5Z 8Z tetradecedienic acid + ATP + CoA => 3 hydroxy 5Z 8Z tetradecedienyl CoA + AMP + Diphosphate  (cytosol)

31. 3R  3 Hydroxyacyl CoANADP oxidoreductase, EC 1.1.1.36
   3-Oxohexanoyl-CoA + H+ + NADPH <=> (R)-Hydroxyhexanoyl-CoA + NADP+  (cytosol)
   Genes: k141_57_46

32. R hydroxy acyl CoA thioesterase  C60
   (R)-Hydroxyhexanoyl-CoA + H2O => 3 hydroxyhexanoic acid + CoA + H+  (cytosol)
   Genes: k141_35_153

33. 3R  3 Hydroxyacyl CoANADP oxidoreductase
   3 oxoheptanoyl CoA + H+ + NADPH <=> 3 Hydroxyheptanoyl CoA + NADP+  (cytosol)
   Genes: k141_57_46

34. R hydroxy acyl CoA thioesterase  C70
   3 Hydroxyheptanoyl CoA + H2O => 3 hydroxyheptanoic acid + CoA + H+  (cytosol)
   Genes: k141_35_153

35. R 3 Hydroxyacid Acyl CoA Synthetase  C70
   3 hydroxyheptanoic acid + ATP + CoA => 3 Hydroxyheptanoyl CoA + AMP + Diphosphate  (cytosol)

36. 3R  3 Hydroxyacyl CoANADP oxidoreductase, EC 1.1.1.36
   3-Oxooctanoyl-CoA + H+ + NADPH <=> (R)-Hydroxyoctanoyl-CoA + NADP+  (cytosol)
   Genes: k141_57_46

37. 3 hydroxyacyl Coa dehydratase   3R  3 hydroxyoctanoyl CoA
   (R)-Hydroxyoctanoyl-CoA <=> H2O + Trans-Oct-2-enoyl-CoA  (cytosol)

38. R hydroxy acyl CoA thioesterase  C80
   (R)-Hydroxyoctanoyl-CoA + H2O => 3 hydroxyoctanoic acid + CoA + H+  (cytosol)
   Genes: k141_35_153

39. R 3 Hydroxyacid Acyl CoA Synthetase  C80
   3 hydroxyoctanoic acid + ATP + CoA => (R)-Hydroxyoctanoyl-CoA + AMP + Diphosphate  (cytosol)

40. 3R  3 Hydroxyacyl CoANADP oxidoreductase
   3 Oxononanoyl CoA + H+ + NADPH <=> 3 Hydroxynonanoyl CoA + NADP+  (cytosol)
   Genes: k141_57_46

41. 3 hydroxyacyl Coa dehydratase   3R  3 hydroxynonanoyl CoA
   3 Hydroxynonanoyl CoA <=> H2O + Nona 2 enoyl CoA  (cytosol)

42. R hydroxy acyl CoA thioesterase  C90
   3 Hydroxynonanoyl CoA + H2O => 3 hydroxynonanoic acid + CoA + H+  (cytosol)
   Genes: k141_35_153

43. R 3 Hydroxyacid Acyl CoA Synthetase  C90
   3 hydroxynonanoic acid + ATP + CoA => 3 Hydroxynonanoyl CoA + AMP + Diphosphate  (cytosol)

44. R  Hydroxyacyl CoANADP oxidoreductase
   3 Oxophenyldecanoyl CoA + H+ + NADPH <=> 3 Hydroxyphenyldecanoyl CoA + NADP+  (cytosol)
   Genes: k141_57_46

45. 3 hydroxyacyl Coa dehydratase   3R  3 hydroxyphenyldecanoyl CoA
   3 Hydroxyphenyldecanoyl CoA <=> H2O + Phenyl deca 2 enoyl CoA  (cytosol)

46. R hydroxy phenyl acyl CoA thioesterase  Phenyl C100
   3 Hydroxyphenyldecanoyl CoA + H2O => 3 Hydroxy 10 phenyldecanoic acid + CoA + H+  (cytosol)
   Genes: k141_35_153

47. R 3 Hydroxyacid Acyl CoA Synthetase  Phenyl C100
   3 Hydroxy 10 phenyldecanoic acid + ATP + CoA => 3 Hydroxyphenyldecanoyl CoA + AMP + Diphosphate  (cytosol)

48. R  Hydroxyacyl CoANADP oxidoreductase
   3 Oxophenylbutanoyl CoA + H+ + NADPH <=> 3 Hydroxyphenylbutanoyl CoA + NADP+  (cytosol)
   Genes: k141_57_46

49. 3 hydroxyacyl Coa dehydratase   3R  3 hydroxyphenylbutanoyl CoA
   3 Hydroxyphenylbutanoyl CoA <=> H2O + 4 Phenyl but 2 enoyl CoA  (cytosol)

50. R hydroxy phenyl acyl CoA thioesterase  Phenyl C40
   3 Hydroxyphenylbutanoyl CoA + H2O => 3 Hydroxyphenylbutanoic acid + CoA + H+  (cytosol)
   Genes: k141_35_153

51. R 3 Hydroxyacid Acyl CoA Synthetase  Phenyl C40
   3 Hydroxyphenylbutanoic acid + ATP + CoA => 3 Hydroxyphenylbutanoyl CoA + AMP + Diphosphate  (cytosol)

52. R  Hydroxyacyl CoANADP oxidoreductase
   3 Oxophenylpentanoyl CoA + H+ + NADPH <=> 3 Hydroxyphenylpentanoyl CoA + NADP+  (cytosol)
   Genes: k141_57_46

53. 3 hydroxyacyl Coa dehydratase   3R  3 hydroxyphenylpentanoyl CoA
   3 Hydroxyphenylpentanoyl CoA <=> H2O + Phenyl pent 2 enoyl CoA  (cytosol)

54. R hydroxy phenyl acyl CoA thioesterase  Phenyl C50
   3 Hydroxyphenylpentanoyl CoA + H2O => 3 Hydroxy 5 phenylpentanoic acic + CoA + H+  (cytosol)
   Genes: k141_35_153

55. R 3 Hydroxyacid Acyl CoA Synthetase  Phenyl C50
   3 Hydroxy 5 phenylpentanoic acic + ATP + CoA => 3 Hydroxyphenylpentanoyl CoA + AMP + Diphosphate  (cytosol)

56. R  Hydroxyacyl CoANADP oxidoreductase
   3 Oxophenylhexanoyl CoA + H+ + NADPH <=> 3 Hydroxyphenylhexanoyl CoA + NADP+  (cytosol)
   Genes: k141_57_46

57. 3 hydroxyacyl Coa dehydratase   3R  3 hydroxyphenylhexanoyl CoA
   3 Hydroxyphenylhexanoyl CoA <=> H2O + Phenyl hexa 2 enoyl CoA  (cytosol)

58. R hydroxy phenyl acyl CoA thioesterase  Phenyl C60
   3 Hydroxyphenylhexanoyl CoA + H2O => 3 Hydroxy 6 phenylhexanoic acid + CoA + H+  (cytosol)
   Genes: k141_35_153

59. R 3 Hydroxyacid Acyl CoA Synthetase  Phenyl C60
   3 Hydroxy 6 phenylhexanoic acid + ATP + CoA => 3 Hydroxyphenylhexanoyl CoA + AMP + Diphosphate  (cytosol)

60. R  Hydroxyacyl CoANADP oxidoreductase
   3 Oxophenylheptanoyl CoA + H+ + NADPH <=> 3 Hydroxyphenylheptanoyl CoA + NADP+  (cytosol)
   Genes: k141_57_46

61. R hydroxy phenyl acyl CoA thioesterase  Phenyl C70
   3 Hydroxyphenylheptanoyl CoA + H2O => 3 Hydroxy 7 phenylheptanoic acid + CoA + H+  (cytosol)
   Genes: k141_35_153

62. R  Hydroxyacyl CoANADP oxidoreductase
   3 Oxophenyloctanoyl CoA + H+ + NADPH <=> 3 Hydroxyphenyloctanoyl CoA + NADP+  (cytosol)
   Genes: k141_57_46

63. 3 hydroxyacyl Coa dehydratase   3R  3 hydroxyphenyloctanoyl CoA
   3 Hydroxyphenyloctanoyl CoA <=> H2O + Phenyl octa 2 enoyl CoA  (cytosol)

64. R hydroxy phenyl acyl CoA thioesterase  Phenyl C80
   3 Hydroxyphenyloctanoyl CoA + H2O => 3 Hydroxy 8 phenyloctanoic acid + CoA + H+  (cytosol)
   Genes: k141_35_153

65. R 3 Hydroxyacid Acyl CoA Synthetase  Phenyl C80
   3 Hydroxy 8 phenyloctanoic acid + ATP + CoA => 3 Hydroxyphenyloctanoyl CoA + AMP + Diphosphate  (cytosol)

66. R  Hydroxyacyl CoANADP oxidoreductase
   3 Oxophenylnonanoyl CoA + H+ + NADPH <=> 3 Hydroxyphenylnonanoyl CoA + NADP+  (cytosol)
   Genes: k141_57_46

67. R hydroxy phenyl acyl CoA thioesterase  Phenyl C90
   3 Hydroxyphenylnonanoyl CoA + H2O => 3 Hydroxy 9 phenylnonanoic acid + CoA + H+  (cytosol)
   Genes: k141_35_153

68. R 3 Hydroxyacid Acyl CoA Synthetase  Phenyl C90
   3 Hydroxy 9 phenylnonanoic acid + ATP + CoA => 3 Hydroxyphenylnonanoyl CoA + AMP + Diphosphate  (cytosol)

69. R  Hydroxyacyl CoANADP oxidoreductase
   3 Oxo 6 acetylthiohexanoyl CoA + H+ + NADPH <=> 3 Hydroxy 6 acetylthiohexanoyl CoA + NADP+  (cytosol)
   Genes: k141_57_46

70. R hydroxy acetylthio acyl CoA thioesterase  Acetylthio C60
   3 Hydroxy 6 acetylthiohexanoyl CoA + H2O => 3 Hydroxy 6acetylthiohexanoic acid + CoA + H+  (cytosol)
   Genes: k141_35_153

71. R 3 Hydroxyacid Acyl CoA Synthetase  Acetylthio C60
   3 Hydroxy 6acetylthiohexanoic acid + ATP + CoA => 3 Hydroxy 6 acetylthiohexanoyl CoA + AMP + Diphosphate  (cytosol)

72. R 3 Hydroxyacid Acyl CoA Synthetase  C101
   3 Hydroxy 4Z decenic acid + ATP + CoA => 3 Hydroxy 4Z decenoyl CoA + AMP + Diphosphate  (cytosol)

73. R hydroxy phenyl acyl CoA thioesterase  C101
   3 Hydroxy 4Z decenoyl CoA + H2O => 3 Hydroxy 4Z decenic acid + CoA + H+  (cytosol)
   Genes: k141_35_153

74. R 3 Hydroxyacid Acyl CoA Synthetase  C160
   3 Hydroxyhexadecanoic acid + ATP + CoA => 3 Hydroxyhexadecanoyl CoA + AMP + Diphosphate  (cytosol)

75. R hydroxy acyl CoA thioesterase  C160
   3 Hydroxyhexadecanoyl CoA + H2O => 3 Hydroxyhexadecanoic acid + CoA + H+  (cytosol)
   Genes: k141_35_153

Subsystem: PHAs Metabolism